AGORA2 Escherichia coli O157 H7 str H093800014: Pyrimidine synthesis
Organism: Escherichia coli O157 H7 str H093800014
23 reactions and 17 genes.

1. Carbamoyl-Phosphate Synthase (Glutamine-Hydrolysing) (CBPS), EC 6.3.5.5
   2 ATP + L-glutamine + H2O + Bicarbonate -> 2 ADP + Carbamoyl phosphate + L-glutamate + 2 H+ + phosphate  (cytosol)
   Genes: 1240385.3.127_4.peg or 1240385.3.128_1.peg

2. aspartate carbamoyltransferase (ASPCT), EC 2.1.3.2
   L-aspartate + Carbamoyl phosphate -> N-Carbamoyl-L-aspartate + H+ + phosphate  (cytosol)
   Genes: 1240385.3.831_5.peg

3. Dihydroorotase (DHORTS), EC 3.5.2.3
   (S)-dihydroorotate + H2O <-> N-Carbamoyl-L-aspartate + H+  (cytosol)
   Genes: 1240385.3.3604_6.peg

4. CTP Synthase (Glutamine) (CTPS2), EC 6.3.4.2
   ATP + L-glutamine + H2O + UTP -> ADP + CTP + L-glutamate + 2 H+ + phosphate  (cytosol)
   Genes: 1240385.3.1277_19.peg

5. dihydoorotic acid dehydrogenase (quinone8) (DHORD2), EC 1.3.5.2
   (S)-dihydroorotate + Ubiquinone-8 -> Orotate + Ubiquinol-8  (cytosol)
   Genes: 1240385.3.1858_12.peg

6. Orotidine-5-phosphate pyrophosphate phosphoribosyltransferase (OROTPT), EC 2.4.2.10
   Orotate + 5-Phospho-alpha-D-ribose 1-diphosphate -> Orotidine 5-phosphate + Diphosphate  (cytosol)
   Genes: 1240385.3.3905_13.peg

7. Orotidine-5-Phosphate Decarboxylase (OMPDC), EC 4.1.1.23
   H+ + Orotidine 5-phosphate -> CO2 + UMP  (cytosol)
   Genes: 1240385.3.2126_14.peg

8. dihydroorotic acid (menaquinone-8) (DHORD5), EC 1.3.5.2
   (S)-dihydroorotate + Menaquinone 8 -> Menaquinol 8 + Orotate  (cytosol)
   Genes: 1240385.3.1858_12.peg

9. Uridine Kinase (ATP:Uridine) (URIK1), EC 2.7.1.213, 2.7.1.48
   ATP + Uridine -> ADP + H+ + UMP  (cytosol)
   Genes: QZ19_RS14545

10. cytidine kinase (dCTP:Cytidine) (URIK10), EC 2.7.1.48
   Cytidine + dCTP -> CMP + dCDP + H+  (cytosol)
   Genes: QZ19_RS14545

11. cytidine kinase (dUTP:Cytidine) (URIK11), EC 2.7.1.48
   Cytidine + dUTP -> CMP + dUDP + H+  (cytosol)
   Genes: QZ19_RS14545

12. cytidine kinase (dATP:Cytidine) (URIK12), EC 2.7.1.48
   Cytidine + dATP -> CMP + dADP + H+  (cytosol)
   Genes: QZ19_RS14545

13. cytidine kinase (dGTP:Cytidine) (URIK13), EC 2.7.1.48
   Cytidine + dGTP -> CMP + dGDP + H+  (cytosol)
   Genes: QZ19_RS14545

14. cytidine kinase (dTTP:Cytidine) (URIK14), EC 2.7.1.48
   Cytidine + dTTP -> CMP + dTDP + H+  (cytosol)
   Genes: QZ19_RS14545

15. uridine kinase (GTP:Uridine) (URIK2), EC 2.7.1.48
   GTP + Uridine -> GDP + H+ + UMP  (cytosol)
   Genes: QZ19_RS14545

16. uridine kinase (ITP:Uridine) (URIK3), EC 2.7.1.48
   ITP(3-) + Uridine -> H+ + IDP(3-) + UMP  (cytosol)
   Genes: QZ19_RS14545

17. uridine kinase (UTP:Uridine) (URIK4), EC 2.7.1.48
   Uridine + UTP -> H+ + UDP + UMP  (cytosol)
   Genes: QZ19_RS14545

18. uridine kinase (dCTP:Uridine) (URIK5), EC 2.7.1.48
   dCTP + Uridine -> dCDP + H+ + UMP  (cytosol)
   Genes: QZ19_RS14545

19. uridine kinase (dUTP:Uridine) (URIK6), EC 2.7.1.48
   dUTP + Uridine -> dUDP + H+ + UMP  (cytosol)
   Genes: QZ19_RS14545

20. uridine kinase (dATP:Uridine) (URIK7), EC 2.7.1.48
   dATP + Uridine -> dADP + H+ + UMP  (cytosol)
   Genes: QZ19_RS14545

21. uridine kinase (dGTP:Uridine) (URIK8), EC 2.7.1.48
   dGTP + Uridine -> dGDP + H+ + UMP  (cytosol)
   Genes: QZ19_RS14545

22. uridine kinase (dTTP:Uridine) (URIK9), EC 2.7.1.48
   dTTP + Uridine -> dTDP + H+ + UMP  (cytosol)
   Genes: QZ19_RS14545

23. yUMP synthetase (YUMPS), EC 4.2.1.70
   alpha-D-Ribose 5-phosphate + uracil <-> H2O + Pseudouridine 5-phosphate  (cytosol)
   Genes: (QZ19_RS07035 and QZ19_RS15005) or (QZ19_RS10360 and QZ19_RS23440 and QZ19_RS00815 and QZ19_RS07765 and QZ19_RS21935 and QZ19_RS18025)